Vitamin B6 metabolism in Pseudomonas putida KT2440
Subsystem of Pseudomonas_putida_KT2440_SEED_model (yw595/SEED), a genome-scale metabolic model of Pseudomonas putida KT2440. It holds 7 reactions and 6 genes.
The model file names no subsystems; reactions are grouped by the subsystem or pathway that their identifiers have in BiGG, VMH, KEGG or MetaCyc, so a group may be only a fragment of its pathway.

1. O-Phospho-4-hydroxy-L-threonine phospho-lyase (adding water), EC 4.2.3.1
   H2O + 4-(Phosphonooxy)-threonine => Phosphate + H+ + 4-Hydroxy-L-threonine  (cytosol)
   Genes: peg.1459

2. D-erythrose 4-phosphate:NAD+ oxidoreductase, EC 1.2.1.72
   H2O + NAD + D-Erythrose4-phosphate <=> NADH + 2 H+ + 4-Phosphoerythronate  (cytosol)
   Genes: peg.4897

3. 4-phospho-D-erythronate:NAD+ 2-oxidoreductase, EC 1.1.1.290
   NAD + 4-Phosphoerythronate <=> NADH + H+ + 2-Oxo-3-hydroxy-4-phosphobutanoate  (cytosol)
   Genes: peg.2096

4. O-Phospho-4-hydroxy-L-threonine:2-oxoglutarate aminotransferase, EC 2.6.1.52
   2-Oxoglutarate + 4-(Phosphonooxy)-threonine <=> L-Glutamate + 2-Oxo-3-hydroxy-4-phosphobutanoate  (cytosol)
   Genes: peg.1754

5. Pyridoxine 5-phosphate:oxygen oxidoreductase (deaminating), EC 1.4.3.5
   O2 + Pyridoxine phosphate => Pyridoxal phosphate + H2O2  (cytosol)
   Genes: peg.1120

6. pyridoxal-5'-phosphate phosphohydrolase, EC 3.1.3.74
   H2O + Pyridoxal phosphate => Phosphate + H+ + Pyridoxal  (cytosol)
   Genes: peg.5288

7. pyridoxine-5'-phosphate phosphohydrolase, EC 3.1.3.74
   H2O + Pyridoxine phosphate => Phosphate + H+ + Pyridoxol  (cytosol)
   Genes: peg.5288